A KEGG organism pathway
Organism: Thermodesulfobium acidiphilum (Prokaryotes > Bacteria > Thermodesulfobiota > Thermodesulfobium)
Projected from a reference pathway through KEGG orthologs, so not all of it need apply to this organism.
Only part of this genome's gene assignments is listed here.

## Reaction sequence 1 (genes listed for only part of it)
1) CO2 + D-Ribulose 1,5-bisphosphate <=> 3-Phospho-D-glycerate. D-Ribulose 1,5-bisphosphate + CO2 + H2O <=> 2 3-Phospho-D-glycerate (R00024, EC 4.1.1.39). Catalysed by ribulose-bisphosphate carboxylase large chain: TDSAC_0401.
2) 3-Phospho-D-glycerate <=> 3-Phospho-D-glyceroyl phosphate. ATP + 3-Phospho-D-glycerate <=> ADP + 3-Phospho-D-glyceroyl phosphate (R01512, EC 2.7.2.3). Catalysed by phosphoglycerate kinase: TDSAC_0406, TDSAC_1599.
3) 3-Phospho-D-glyceroyl phosphate <=> D-Glyceraldehyde 3-phosphate. D-Glyceraldehyde 3-phosphate + Orthophosphate + NAD+ <=> 3-Phospho-D-glyceroyl phosphate + NADH + H+ (R01061, EC 1.2.1.12). Catalysed by glyceraldehyde 3-phosphate dehydrogenase (phosphorylating): TDSAC_0405, TDSAC_1598.
4) D-Glyceraldehyde 3-phosphate <=> Glycerone phosphate (R01015, EC 5.3.1.1). Catalysed by triosephosphate isomerase (TIM): TDSAC_1600.
5) D-Glyceraldehyde 3-phosphate + Glycerone phosphate <=> D-Fructose 1,6-bisphosphate. D-Fructose 1,6-bisphosphate <=> Glycerone phosphate + D-Glyceraldehyde 3-phosphate (R01068, EC 4.1.2.13). Catalysed by fructose 1,6-bisphosphate aldolase/phosphatase: TDSAC_0449; fructose-bisphosphate aldolase, class II: TDSAC_1156.
6) D-Fructose 1,6-bisphosphate <=> D-Fructose 6-phosphate. D-Fructose 1,6-bisphosphate + H2O <=> D-Fructose 6-phosphate + Orthophosphate (R00762, EC 3.1.3.11). Catalysed by fructose 1,6-bisphosphate aldolase/phosphatase: TDSAC_0449; fructose-1,6-bisphosphatase I: TDSAC_0407, TDSAC_1155.
7) D-Fructose 6-phosphate + D-Glyceraldehyde 3-phosphate <=> D-Erythrose 4-phosphate + D-Xylulose 5-phosphate (R01067, EC 2.2.1.1). Catalysed by transketolase: TDSAC_0403, TDSAC_0404, TDSAC_0738, TDSAC_0739.
8) D-Erythrose 4-phosphate + Glycerone phosphate <=> Sedoheptulose 1,7-bisphosphate. Sedoheptulose 1,7-bisphosphate <=> Glycerone phosphate + D-Erythrose 4-phosphate (R01829, EC 4.1.2.13). Catalysed by fructose-bisphosphate aldolase, class II: TDSAC_1156.
9) From the product of step 7: D-Erythrose 4-phosphate + D-Fructose 6-phosphate <=> Sedoheptulose 7-phosphate + D-Glyceraldehyde 3-phosphate. Sedoheptulose 7-phosphate + D-Glyceraldehyde 3-phosphate <=> D-Erythrose 4-phosphate + D-Fructose 6-phosphate (R08575, EC 2.2.1.2). Catalysed by transaldolase: TDSAC_0400, TDSAC_1154.
10) From the product of step 8: Sedoheptulose 1,7-bisphosphate <=> Sedoheptulose 7-phosphate. Reaction R01845.
11) Sedoheptulose 7-phosphate + D-Glyceraldehyde 3-phosphate <=> D-Ribose 5-phosphate + D-Xylulose 5-phosphate (R01641, EC 2.2.1.1). Catalysed by transketolase: TDSAC_0403, TDSAC_0404, TDSAC_0738, TDSAC_0739.
12) D-Ribose 5-phosphate <=> D-Ribulose 5-phosphate (R01056, EC 5.3.1.6). Catalysed by ribose 5-phosphate isomerase B: TDSAC_0408.
13) From the product of step 11: D-Xylulose 5-phosphate <=> D-Ribulose 5-phosphate. D-Ribulose 5-phosphate <=> D-Xylulose 5-phosphate (R01529, EC 5.1.3.1). Catalysed by ribulose-phosphate 3-epimerase: TDSAC_0409.
14) D-Ribulose 5-phosphate <=> D-Ribulose 1,5-bisphosphate. ATP + D-Ribulose 5-phosphate <=> ADP + D-Ribulose 1,5-bisphosphate (R01523, EC 2.7.1.19). Catalysed by phosphoribulokinase: TDSAC_0402.

## Reaction sequence 2 (genes listed for only part of it)
1) Acetyl-CoA <=> Pyruvate. 2 Reduced ferredoxin + Acetyl-CoA + CO2 + 2 H+ <=> 2 Oxidized ferredoxin + Pyruvate + CoA (R01196, EC 1.2.7.1, 1.2.7.11). Catalysed by pyruvate ferredoxin oxidoreductase alpha subunit: TDSAC_0471; pyruvate ferredoxin oxidoreductase beta subunit: TDSAC_0472; pyruvate ferredoxin oxidoreductase delta subunit: TDSAC_0470; pyruvate ferredoxin oxidoreductase gamma subunit: TDSAC_0469; 2-oxoglutarate/2-oxoacid ferredoxin oxidoreductase subunit alpha: TDSAC_0340, TDSAC_0766, TDSAC_0965; 2-oxoglutarate/2-oxoacid ferredoxin oxidoreductase subunit beta: TDSAC_0341, TDSAC_0767, TDSAC_0964.
2) Pyruvate <=> Phosphoenolpyruvate. ATP + Pyruvate + Orthophosphate <=> AMP + Phosphoenolpyruvate + Diphosphate (R00206, EC 2.7.9.1). Catalysed by pyruvate, orthophosphate dikinase: TDSAC_1469.
3) Phosphoenolpyruvate <=> Oxaloacetate. Reaction R00345.
- Alternative to steps 2-3: Pyruvate <=> Oxaloacetate. ATP + Pyruvate + HCO3- <=> ADP + Orthophosphate + Oxaloacetate (R00344, EC 6.4.1.1). Catalysed by pyruvate carboxylase: TDSAC_1556.
4) Oxaloacetate <=> (S)-Malate. Reaction R00342.
5) (S)-Malate <=> Fumarate. (S)-Malate <=> Fumarate + H2O (R01082, EC 4.2.1.2). Catalysed by fumarate hydratase subunit alpha: TDSAC_0183; fumarate hydratase subunit beta: TDSAC_1577.
6) Fumarate <=> Succinate. Quinone + Succinate <=> Hydroquinone + Fumarate (R02164, EC 1.3.5.1). Catalysed by succinate dehydrogenase flavoprotein subunit: TDSAC_0180; succinate dehydrogenase iron-sulfur subunit: TDSAC_0181; succinate dehydrogenase cytochrome b subunit: TDSAC_0178.
7) Succinate <=> Succinyl-CoA. ATP + Succinate + CoA <=> ADP + Orthophosphate + Succinyl-CoA (R00405, EC 6.2.1.5). Catalysed by succinyl-CoA synthetase alpha subunit: TDSAC_0770; succinyl-CoA synthetase beta subunit: TDSAC_0769.
8) Succinyl-CoA <=> 2-Oxoglutarate. 2 Reduced ferredoxin + Succinyl-CoA + CO2 + 2 H+ <=> 2 Oxidized ferredoxin + 2-Oxoglutarate + CoA (R01197, EC 1.2.7.11, 1.2.7.3). Catalysed by 2-oxoglutarate/2-oxoacid ferredoxin oxidoreductase subunit alpha: TDSAC_0340, TDSAC_0766, TDSAC_0965; 2-oxoglutarate/2-oxoacid ferredoxin oxidoreductase subunit beta: TDSAC_0341, TDSAC_0767, TDSAC_0964; 2-oxoglutarate ferredoxin oxidoreductase subunit delta: TDSAC_0339, TDSAC_0765; 2-oxoglutarate ferredoxin oxidoreductase subunit gamma: TDSAC_0342, TDSAC_0768.
9) 2-Oxoglutarate <=> Isocitrate. Isocitrate + NADP+ <=> 2-Oxoglutarate + CO2 + NADPH + H+ (R00267, EC 1.1.1.42). Catalysed by isocitrate dehydrogenase: TDSAC_0759.
10) Isocitrate <=> cis-Aconitate. Reaction R01900.
11) cis-Aconitate <=> Citrate. Reaction R01325.
12) Citrate <=> (3S)-Citryl-CoA. Reaction R01322.
13) (3S)-Citryl-CoA <=> Oxaloacetate + Acetyl-CoA. Reaction R00354.

## Reaction sequence 3 (genes listed for only part of it)
1) beta-D-Glucose 6-phosphate <=> D-Glucono-1,5-lactone 6-phosphate. Reaction R02736 or R10907.
2) D-Glucono-1,5-lactone 6-phosphate <=> 6-Phospho-D-gluconate. Reaction R02035.
3) 6-Phospho-D-gluconate <=> D-Ribulose 5-phosphate. Reaction R01528 or R10221.
4) D-Ribulose 5-phosphate <=> D-Xylulose 5-phosphate. Reaction R01529 (TDSAC_0409), as in step 13 of reaction sequence 1.
5) From the product of step 3: D-Ribulose 5-phosphate <=> D-Ribose 5-phosphate. Reaction R01056 (TDSAC_0408), as in step 12 of reaction sequence 1.
6) D-Ribose 5-phosphate + D-Xylulose 5-phosphate <=> Sedoheptulose 7-phosphate + D-Glyceraldehyde 3-phosphate. Reaction R01641 (TDSAC_0403, TDSAC_0404, TDSAC_0738, TDSAC_0739), as in step 11 of reaction sequence 1.
7) Sedoheptulose 7-phosphate + D-Glyceraldehyde 3-phosphate <=> D-Erythrose 4-phosphate + D-Fructose 6-phosphate. Reaction R08575 (TDSAC_0400, TDSAC_1154), as in step 9 of reaction sequence 1.
8) D-Erythrose 4-phosphate + D-Xylulose 5-phosphate <=> D-Fructose 6-phosphate + D-Glyceraldehyde 3-phosphate. Reaction R01067 (TDSAC_0403, TDSAC_0404, TDSAC_0738, TDSAC_0739), as in step 7 of reaction sequence 1.
9) D-Fructose 6-phosphate <=> alpha-D-Glucose 6-phosphate. alpha-D-Glucose 6-phosphate <=> D-Fructose 6-phosphate (R13199, EC 5.3.1.9). Catalysed by glucose/mannose-6-phosphate isomerase: TDSAC_0728.
10) alpha-D-Glucose 6-phosphate <=> beta-D-Glucose 6-phosphate (R02739, EC 5.3.1.9). Catalysed by glucose/mannose-6-phosphate isomerase: TDSAC_0728.

## Reaction sequence 4 (genes listed for only part of it)
1) CO2 <=> CO. CO + H2O + 2 Oxidized ferredoxin <=> CO2 + 2 Reduced ferredoxin + 2 H+ (R07157, EC 1.2.7.4). Catalysed by anaerobic carbon-monoxide dehydrogenase catalytic subunit: TDSAC_0035.
2) From the substrate of step 1: CO2 <=> Formate. Reaction R00134 or R12754.
3) Formate + Tetrahydrofolate <=> 10-Formyltetrahydrofolate. Tetrahydrofolate + Formate + ATP <=> ADP + Orthophosphate + 10-Formyltetrahydrofolate (R00943, EC 6.3.4.3). Catalysed by formate--tetrahydrofolate ligase: TDSAC_0846.
4) 10-Formyltetrahydrofolate <=> 5,10-Methenyltetrahydrofolate. 5,10-Methenyltetrahydrofolate + H2O <=> 10-Formyltetrahydrofolate + H+ (R01655, EC 3.5.4.9). Catalysed by methylenetetrahydrofolate dehydrogenase (NADP+) / methenyltetrahydrofolate cyclohydrolase: TDSAC_0582.
5) 5,10-Methenyltetrahydrofolate <=> 5,10-Methylenetetrahydrofolate. 5,10-Methylenetetrahydrofolate + NADP+ <=> 5,10-Methenyltetrahydrofolate + NADPH (R01220, EC 1.5.1.5). Catalysed by methylenetetrahydrofolate dehydrogenase (NADP+) / methenyltetrahydrofolate cyclohydrolase: TDSAC_0582.
6) 5,10-Methylenetetrahydrofolate <=> 5-Methyltetrahydrofolate. 5-Methyltetrahydrofolate + NAD+ <=> 5,10-Methylenetetrahydrofolate + NADH + H+ (R07168, EC 1.5.1.54). Catalysed by methylenetetrahydrofolate reductase (NADH): TDSAC_0353.
7) CO + 5-Methyltetrahydrofolate <=> Tetrahydrofolate + Acetyl-CoA. Reaction R02289 then R08433 or R10243.

## Reaction sequence 5
1) Sulfate <=> Adenylyl sulfate. ATP + Sulfate <=> Diphosphate + Adenylyl sulfate (R00529, EC 2.7.7.4). Catalysed by sulfate adenylyltransferase: TDSAC_1573.
2) Adenylyl sulfate <=> Sulfite. AMP + Sulfite + FAD <=> Adenylyl sulfate + FADH2 (R08553, EC 1.8.99.2). Catalysed by adenylylsulfate reductase, subunit A: TDSAC_1570; adenylylsulfate reductase, subunit B: TDSAC_1571.
3) Sulfite <=> Protein-trisulfide. Protein-trisulfide + NAD+ + 3 H2O <=> Protein dithiol + Sulfite + NADH + H+ (R00861, EC 1.8.1.22). Catalysed by dissimilatory sulfite reductase alpha subunit: TDSAC_1343; dissimilatory sulfite reductase beta subunit: TDSAC_1342.
4) Protein-trisulfide <=> Hydrogen sulfide. Hydrogen sulfide + Protein dithiol + 2 p-Benzoquinone <=> Protein-trisulfide + 2 Hydroquinone (R13227, EC 1.8.5.10). Catalysed by [DsrC]-trisulfide reductase subunit M: TDSAC_1346; [DsrC]-trisulfide reductase subunit K: TDSAC_1345.

## Reaction sequence 6 (genes listed for only part of it)
1) Nitrate <=> Nitrite. Nitrite + Acceptor + H2O <=> Nitrate + Reduced acceptor (R00798, EC 1.7.99.-). Catalysed by nitrate reductase / nitrite oxidoreductase, alpha subunit: TDSAC_0082; nitrate reductase / nitrite oxidoreductase, beta subunit: TDSAC_0083; nitrate reductase gamma subunit: TDSAC_0086. Alternatively: Nitrate + Hydroquinone <=> Nitrite + Quinone + H2O (R09497, EC 1.7.5.1). Catalysed by nitrate reductase / nitrite oxidoreductase, alpha subunit: TDSAC_0082; nitrate reductase / nitrite oxidoreductase, beta subunit: TDSAC_0083; nitrate reductase gamma subunit: TDSAC_0086.
2) Nitrite <=> Ammonia. Reaction R00787 or R05712.

## Further reactions
- Acetyl-CoA <=> Malonyl-CoA. ATP + Acetyl-CoA + HCO3- <=> ADP + Orthophosphate + Malonyl-CoA (R00742, EC 6.4.1.2). Catalysed by acetyl-CoA carboxylase, biotin carboxylase subunit: TDSAC_0107; acetyl-CoA carboxylase carboxyl transferase subunit alpha: TDSAC_1329; acetyl-CoA carboxylase carboxyl transferase subunit beta: TDSAC_1330; acetyl-CoA carboxylase biotin carboxyl carrier protein: TDSAC_0106.
- Succinate semialdehyde <=> 4-Hydroxybutanoic acid. 4-Hydroxybutanoic acid + NADP+ <=> Succinate semialdehyde + H+ + NADPH (R09281, EC 1.1.1.-). Catalysed by glyoxylate/succinic semialdehyde reductase: TDSAC_0791.
- 2-Hydroxymuconate <=> gamma-Oxalocrotonate (R03966, EC 5.3.2.6). Catalysed by 4-oxalocrotonate tautomerase: TDSAC_1255.
- 2-Hydroxy-5-methyl-cis,cis-muconate <=> 2-Oxo-5-methyl-cis-muconate (R05389, EC 5.3.2.6). Catalysed by 4-oxalocrotonate tautomerase: TDSAC_1255.
- Isocitrate <=> Oxalosuccinate. Isocitrate + NADP+ <=> Oxalosuccinate + NADPH + H+ (R01899, EC 1.1.1.42). Catalysed by isocitrate dehydrogenase: TDSAC_0759.
- Oxalosuccinate <=> 2-Oxoglutarate. Oxalosuccinate <=> 2-Oxoglutarate + CO2 (R00268, EC 1.1.1.42). Catalysed by isocitrate dehydrogenase: TDSAC_0759.
- 2-Oxoglutarate <=> L-Glutamate. L-Glutamate + NADP+ + H2O <=> 2-Oxoglutarate + Ammonia + NADPH + H+ (R00248, EC 1.4.1.13, 1.4.1.3). Catalysed by glutamate dehydrogenase (NAD(P)+): TDSAC_0829; glutamate synthase (NADPH) large chain: TDSAC_0103; glutamate synthase (NADPH) small chain: TDSAC_0104.
- 5-Aminopentanoate <=> 5-Oxopentanoate. 5-Aminopentanoate + 2-Oxoglutarate <=> 5-Oxopentanoate + L-Glutamate (R02274, EC 2.6.1.48). Catalysed by 4-aminobutyrate aminotransferase / (S)-3-amino-2-methylpropionate transaminase / 5-aminovalerate transaminase: TDSAC_0147.
- Glycine <=> L-Serine. 5,10-Methylenetetrahydrofolate + Glycine + H2O <=> Tetrahydrofolate + L-Serine (R00945, EC 2.1.2.1). Catalysed by glycine hydroxymethyltransferase: TDSAC_0350.
- L-Serine <=> Hydroxypyruvate. L-Serine + Glyoxylate <=> Hydroxypyruvate + Glycine (R00588, EC 2.6.1.45). Catalysed by alanine-glyoxylate transaminase / serine-glyoxylate transaminase / serine-pyruvate transaminase: TDSAC_0255.
- Hydroxypyruvate <=> D-Glycerate. D-Glycerate + NAD+ <=> Hydroxypyruvate + NADH + H+ (R01388, EC 1.1.1.26). Catalysed by glyoxylate reductase: TDSAC_0926.
- D-Glycerate <=> 2-Phospho-D-glycerate. D-Glycerate + ATP <=> 2-Phospho-D-glycerate + ADP (R08572, EC 2.7.1.165). Catalysed by glycerate 2-kinase: TDSAC_0343.
- 2-Phospho-D-glycerate <=> Phosphoenolpyruvate. 2-Phospho-D-glycerate <=> Phosphoenolpyruvate + H2O (R00658, EC 4.2.1.11). Catalysed by enolase 1/2/3: TDSAC_1248.
- Phenylacetic acid <=> Phenylacetyl-CoA. ATP + Phenylacetic acid + CoA <=> AMP + Diphosphate + Phenylacetyl-CoA (R02539, EC 6.2.1.30). Catalysed by phenylacetate-CoA ligase: TDSAC_1427, TDSAC_1431, TDSAC_1575.
- Coenzyme M 7-mercaptoheptanoylthreonine-phosphate heterodisulfide <=> Coenzyme B + Coenzyme M. Coenzyme B + Coenzyme M + 2 Oxidized ferredoxin <=> Coenzyme M 7-mercaptoheptanoylthreonine-phosphate heterodisulfide + 2 Reduced ferredoxin + 2 H+ (R11931, EC 1.8.7.3). Catalysed by heterodisulfide reductase subunit A2: TDSAC_0440, TDSAC_0441, TDSAC_1310; heterodisulfide reductase subunit B2: TDSAC_1307; heterodisulfide reductase subunit C2: TDSAC_0438, TDSAC_1308.
- Coenzyme M 7-mercaptoheptanoylthreonine-phosphate heterodisulfide <=> Coenzyme B + Coenzyme M. Coenzyme B + Coenzyme M + 2 Coenzyme F420 + 2 Reduced ferredoxin + 2 H+ <=> Coenzyme M 7-mercaptoheptanoylthreonine-phosphate heterodisulfide + 2 Reduced coenzyme F420 + 2 Oxidized ferredoxin (R11928, EC 1.8.98.4). Catalysed by heterodisulfide reductase subunit A2: TDSAC_0440, TDSAC_0441, TDSAC_1310; heterodisulfide reductase subunit B2: TDSAC_1307; heterodisulfide reductase subunit C2: TDSAC_0438, TDSAC_1308.
- Coenzyme M 7-mercaptoheptanoylthreonine-phosphate heterodisulfide <=> Coenzyme B + Coenzyme M. Coenzyme B + Coenzyme M + 2 Reduced ferredoxin + 2 H+ <=> Coenzyme M 7-mercaptoheptanoylthreonine-phosphate heterodisulfide + 2 Oxidized ferredoxin + 2 Hydrogen (R11943, EC 1.8.98.5). Catalysed by heterodisulfide reductase subunit A2: TDSAC_0440, TDSAC_0441, TDSAC_1310; heterodisulfide reductase subunit B2: TDSAC_1307; heterodisulfide reductase subunit C2: TDSAC_0438, TDSAC_1308; F420-non-reducing hydrogenase large subunit: TDSAC_1304; F420-non-reducing hydrogenase iron-sulfur subunit: TDSAC_0442, TDSAC_1306; F420-non-reducing hydrogenase small subunit: TDSAC_1305.
- Coenzyme M 7-mercaptoheptanoylthreonine-phosphate heterodisulfide <=> Coenzyme B + Coenzyme M. Coenzyme B + Coenzyme M + 2 Reduced ferredoxin + 2 CO2 + 2 H+ <=> Coenzyme M 7-mercaptoheptanoylthreonine-phosphate heterodisulfide + 2 Oxidized ferredoxin + 2 Formate (R11944, EC 1.8.98.6). Catalysed by heterodisulfide reductase subunit A2: TDSAC_0440, TDSAC_0441, TDSAC_1310; heterodisulfide reductase subunit B2: TDSAC_1307; heterodisulfide reductase subunit C2: TDSAC_0438, TDSAC_1308; F420-non-reducing hydrogenase iron-sulfur subunit: TDSAC_0442, TDSAC_1306.
- Acetate <=> Acetyl-CoA. ATP + Acetate + CoA <=> AMP + Diphosphate + Acetyl-CoA (R00235, EC 6.2.1.1). Catalysed by acetyl-CoA synthetase: TDSAC_0096, TDSAC_0840, TDSAC_1233, TDSAC_1607.
- D-Glyceraldehyde <=> D-Glycerate. D-Glyceraldehyde + H2O + Oxidized ferredoxin <=> D-Glycerate + H+ + Reduced ferredoxin (R08571, EC 1.2.7.5). Catalysed by aldehyde:ferredoxin oxidoreductase: TDSAC_0801, TDSAC_0906, TDSAC_1671.
- L-Aspartate <=> 4-Phospho-L-aspartate. ATP + L-Aspartate <=> ADP + 4-Phospho-L-aspartate (R00480, EC 2.7.2.4). Catalysed by aspartate kinase: TDSAC_0220.
- 4-Phospho-L-aspartate <=> L-Aspartate 4-semialdehyde. L-Aspartate 4-semialdehyde + Orthophosphate + NADP+ <=> 4-Phospho-L-aspartate + NADPH + H+ (R02291, EC 1.2.1.11). Catalysed by aspartate-semialdehyde dehydrogenase: TDSAC_0614.
- Oxaloacetate <=> Phosphoenolpyruvate. ATP + Oxaloacetate <=> ADP + Phosphoenolpyruvate + CO2 (R00341, EC 4.1.1.49). Catalysed by phosphoenolpyruvate carboxykinase (ATP): TDSAC_0453.
- Adenylyl sulfate <=> 3'-Phosphoadenylyl sulfate. ATP + Adenylyl sulfate <=> ADP + 3'-Phosphoadenylyl sulfate (R00509, EC 2.7.1.25). Catalysed by adenylylsulfate kinase: TDSAC_0152.
- Thiosulfate <=> Tetrathionate. 2 Thiosulfate + Decylubiquinone <=> Tetrathionate + Decylubiquinol (R07177, EC 1.8.5.2). Catalysed by thiosulfate dehydrogenase (quinone): TDSAC_0080.
- Acetate <=> Acetyl-CoA. ATP + Acetate + CoA <=> ADP + Acetyl-CoA + Orthophosphate (R00229, EC 6.2.1.13). Catalysed by acetate---CoA ligase (ADP-forming): TDSAC_0337, TDSAC_1401.
- Acetylene <=> Ethylene. Acetylene + Reduced ferredoxin + 2 H+ + ATP + H2O <=> Ethylene + Oxidized ferredoxin + ADP + Orthophosphate (R05496, EC 1.18.6.1). Catalysed by nitrogenase iron protein NifH: TDSAC_1033.
- Glycolate <=> Glyoxylate. Glycolate + NADP+ <=> Glyoxylate + NADPH + H+ (R00465, EC 1.1.1.79). Catalysed by glyoxylate/succinic semialdehyde reductase: TDSAC_0791.
- Glycolate <=> Glyoxylate. Glycolate + Oxygen <=> Glyoxylate + Hydrogen peroxide (R00475, EC 1.1.3.15). Catalysed by glycolate dehydrogenase FAD-linked subunit: TDSAC_0050, TDSAC_0995, TDSAC_1402, TDSAC_1404; glycolate dehydrogenase iron-sulfur subunit: TDSAC_1403.
- Glycolate <=> Glyoxylate. Glycolate + Acceptor <=> Glyoxylate + Reduced acceptor (R00476, EC 1.1.99.14). Catalysed by glycolate dehydrogenase FAD-linked subunit: TDSAC_0050, TDSAC_0995, TDSAC_1402, TDSAC_1404; glycolate dehydrogenase iron-sulfur subunit: TDSAC_1403.
- Glycolate <=> Glyoxylate. Glycolate + NAD+ <=> Glyoxylate + NADH + H+ (R00717, EC 1.1.1.26). Catalysed by glyoxylate reductase: TDSAC_0926.
- Pyruvate <=> Phosphoenolpyruvate. ATP + Pyruvate <=> ADP + Phosphoenolpyruvate (R00200, EC 2.7.1.40). Catalysed by pyruvate kinase: TDSAC_1194.
- Pyruvate <=> Acetyl-CoA. Pyruvate + CoA + NAD+ <=> Acetyl-CoA + CO2 + NADH + H+ (R00209, EC 1.2.1.104). Catalysed by dihydrolipoyl dehydrogenase: TDSAC_1121.
- L-Glutamate <=> L-Glutamine. 2 L-Glutamate + NADP+ <=> L-Glutamine + 2-Oxoglutarate + NADPH + H+ (R00114, EC 1.4.1.13). Catalysed by glutamate synthase (NADPH) large chain: TDSAC_0103; glutamate synthase (NADPH) small chain: TDSAC_0104.
- L-Glutamate <=> 2-Oxoglutarate. L-Glutamate + NAD+ + H2O <=> 2-Oxoglutarate + Ammonia + NADH + H+ (R00243, EC 1.4.1.2, 1.4.1.3). Catalysed by glutamate dehydrogenase (NAD(P)+): TDSAC_0829; glutamate dehydrogenase: TDSAC_1242.
- 2-Oxoglutarate <=> Succinyl-CoA. 2-Oxoglutarate + CoA + NAD+ <=> Succinyl-CoA + CO2 + NADH + H+ (R08549, EC 1.2.1.105). Catalysed by dihydrolipoyl dehydrogenase: TDSAC_1121.
- 4-Aminobutanoate <=> Succinate semialdehyde. 4-Aminobutanoate + 2-Oxoglutarate <=> Succinate semialdehyde + L-Glutamate (R01648, EC 2.6.1.19). Catalysed by 4-aminobutyrate aminotransferase / (S)-3-amino-2-methylpropionate transaminase / 5-aminovalerate transaminase: TDSAC_0147.
- L-Glutamate <=> L-Glutamyl-tRNA(Glu). tRNA(Glu) + L-Glutamate + ATP <=> L-Glutamyl-tRNA(Glu) + Diphosphate + AMP (R05578, EC 6.1.1.17, 6.1.1.24). Catalysed by glutamyl-tRNA synthetase: TDSAC_0305.
- L-Glutamyl-tRNA(Glu) <=> (S)-4-Amino-5-oxopentanoate. L-Glutamyl-tRNA(Glu) + NADPH + H+ <=> (S)-4-Amino-5-oxopentanoate + tRNA(Glu) + NADP+ (R04109, EC 1.2.1.70). Catalysed by glutamyl-tRNA reductase: TDSAC_0881.
- (S)-4-Amino-5-oxopentanoate <=> 5-Aminolevulinate. 5-Aminolevulinate <=> (S)-4-Amino-5-oxopentanoate (R02272, EC 5.4.3.8). Catalysed by glutamate-1-semialdehyde 2,1-aminomutase: TDSAC_1393.
- 5-Aminolevulinate <=> Porphobilinogen. 2 5-Aminolevulinate <=> Porphobilinogen + 2 H2O (R00036, EC 4.2.1.24). Catalysed by porphobilinogen synthase: TDSAC_1190.
- Porphobilinogen <=> Hydroxymethylbilane. 4 Porphobilinogen + H2O <=> Hydroxymethylbilane + 4 Ammonia (R00084, EC 2.5.1.61). Catalysed by hydroxymethylbilane synthase: TDSAC_0883.
- Hydroxymethylbilane <=> Uroporphyrinogen III. Hydroxymethylbilane <=> Uroporphyrinogen III + H2O (R03165, EC 4.2.1.75). Catalysed by uroporphyrinogen III methyltransferase / synthase: TDSAC_1455.
- Uroporphyrinogen III <=> Precorrin 2. 2 S-Adenosyl-L-methionine + Uroporphyrinogen III <=> 2 S-Adenosyl-L-homocysteine + Precorrin 2 (R03194, EC 2.1.1.107). Catalysed by uroporphyrinogen III methyltransferase / synthase: TDSAC_1455.
- 3-Phospho-D-glycerate <=> 3-Phosphonooxypyruvate. 3-Phospho-D-glycerate + NAD+ <=> 3-Phosphonooxypyruvate + NADH + H+ (R01513, EC 1.1.1.95). Catalysed by D-3-phosphoglycerate dehydrogenase / 2-oxoglutarate reductase: TDSAC_0511.
- D-Glyceraldehyde 3-phosphate <=> 3-Phospho-D-glycerate. D-Glyceraldehyde 3-phosphate + NADP+ + H2O <=> 3-Phospho-D-glycerate + NADPH + H+ (R01058, EC 1.2.1.9). Catalysed by glyceraldehyde-3-phosphate dehydrogenase (NADP+): TDSAC_0980.
- D-Ribose 5-phosphate <=> 5-Phospho-alpha-D-ribose 1-diphosphate. ATP + D-Ribose 5-phosphate <=> AMP + 5-Phospho-alpha-D-ribose 1-diphosphate (R01049, EC 2.7.6.1). Catalysed by ribose-phosphate pyrophosphokinase: TDSAC_0236.
- L-Serine <=> O-Acetyl-L-serine. L-Serine + Acetyl-CoA <=> O-Acetyl-L-serine + CoA (R00586, EC 2.3.1.30). Catalysed by serine O-acetyltransferase: TDSAC_0704.
- Hydrogen sulfide + O-Acetyl-L-serine <=> Acetate + L-Cysteine. O-Acetyl-L-serine + Hydrogen sulfide <=> L-Cysteine + Acetate (R00897, EC 2.5.1.47). Catalysed by cysteine synthase: TDSAC_1395.
- L-Serine <=> 5,10-Methylenetetrahydromethanopterin. L-Serine + 5,6,7,8-Tetrahydromethanopterin <=> 5,10-Methylenetetrahydromethanopterin + Glycine + H2O (R09099, EC 2.1.2.1). Catalysed by glycine hydroxymethyltransferase: TDSAC_0350.
- 2-Phospho-D-glycerate <=> 3-Phospho-D-glycerate (R01518, EC 5.4.2.12). Catalysed by 2,3-bisphosphoglycerate-independent phosphoglycerate mutase: TDSAC_1601; 2,3-bisphosphoglycerate-independent phosphoglycerate mutase: TDSAC_0218.
- alpha-D-Glucose 6-phosphate <=> beta-D-Fructose 6-phosphate (R02740, EC 5.3.1.9). Catalysed by glucose/mannose-6-phosphate isomerase: TDSAC_0728.
- 4-Hydroxybenzoate <=> Phenol. 4-Hydroxybenzoate <=> Phenol + CO2 (R01238, EC 4.1.1.61). Catalysed by flavin prenyltransferase: TDSAC_1456.
- Formate <=> CO2. Formate + NAD+ <=> H+ + CO2 + NADH (R00519, EC 1.17.1.9). Catalysed by formate dehydrogenase major subunit: TDSAC_1115, TDSAC_1119, TDSAC_1120; formate dehydrogenase iron-sulfur subunit: TDSAC_1114; formate dehydrogenase subunit gamma: TDSAC_1117.
- L-Aspartate 4-semialdehyde <=> (2S,4S)-4-Hydroxy-2,3,4,5-tetrahydrodipicolinate. L-Aspartate 4-semialdehyde + Pyruvate <=> (2S,4S)-4-Hydroxy-2,3,4,5-tetrahydrodipicolinate + H2O (R10147, EC 4.3.3.7). Catalysed by 4-hydroxy-tetrahydrodipicolinate synthase: TDSAC_0615.
- Ammonia <=> L-Glutamine. ATP + L-Glutamate + Ammonia <=> ADP + Orthophosphate + L-Glutamine (R00253, EC 6.3.1.2). Catalysed by glutamine synthetase: TDSAC_1070.
- Allantoate <=> (S)-Ureidoglycine. Allantoate + H2O <=> (S)-Ureidoglycine + Ammonia + CO2 (R02423, EC 3.5.3.9). Catalysed by allantoate deiminase: TDSAC_1594.
- 3'-Phosphoadenylyl sulfate <=> Adenylyl sulfate. 3'-Phosphoadenylyl sulfate + H2O <=> Adenylyl sulfate + Orthophosphate (R00508, EC 3.1.3.7). Catalysed by bifunctional oligoribonuclease and PAP phosphatase NrnA: TDSAC_0578.
- Hydrogen sulfide <=> Polysulfide. n Hydrogen sulfide + n Quinone <=> Polysulfide + n Hydroquinone (R10152, EC 1.8.5.4). Catalysed by sulfide:quinone oxidoreductase: TDSAC_1088.
- Nitrogen <=> Ammonia. 16 ATP + Nitrogen + 8 Reduced ferredoxin + 8 H+ + 16 H2O <=> 16 Orthophosphate + 16 ADP + 8 Oxidized ferredoxin + 2 Ammonia + Hydrogen (R05185, EC 1.18.6.1). Catalysed by nitrogenase iron protein NifH: TDSAC_1033.
- Thiosulfate <=> Hydrogen sulfide. Thiosulfate + Menaquinol <=> Sulfite + Hydrogen sulfide + Menaquinone (R10149, EC 1.8.5.5). Catalysed by thiosulfate reductase / polysulfide reductase chain A: TDSAC_1714.
- D-Glucose 1-phosphate <=> UDP-glucose. UTP + D-Glucose 1-phosphate <=> Diphosphate + UDP-glucose (R00289, EC 2.7.7.9). Catalysed by UTP--glucose-1-phosphate uridylyltransferase: TDSAC_1165.
- Trithionate <=> HSO3-. Trithionate + HO- + NAD+ + 2 H2O <=> 3 HSO3- + NADH + H+ (R00295, EC 1.8.1.22). Catalysed by dissimilatory sulfite reductase alpha subunit: TDSAC_1343; dissimilatory sulfite reductase beta subunit: TDSAC_1342.
- O-Phospho-L-serine <=> L-Serine. O-Phospho-L-serine + H2O <=> L-Serine + Orthophosphate (R00582, EC 3.1.3.3). Catalysed by phosphoserine phosphatase: TDSAC_0512.
- Ethanol <=> Acetaldehyde. Ethanol + NAD+ <=> Acetaldehyde + NADH + H+ (R00754, EC 1.1.1.1). Catalysed by alcohol dehydrogenase, propanol-preferring: TDSAC_0991.
- D-Fructose 1-phosphate <=> Glycerone phosphate. D-Fructose 1-phosphate <=> Glycerone phosphate + D-Glyceraldehyde (R02568, EC 4.1.2.13). Catalysed by fructose 1,6-bisphosphate aldolase/phosphatase: TDSAC_0449; fructose-bisphosphate aldolase, class II: TDSAC_1156.
- beta-D-Glucose <=> beta-D-Glucose 6-phosphate. ATP + beta-D-Glucose <=> ADP + beta-D-Glucose 6-phosphate (R01600, EC 2.7.1.2). Catalysed by glucokinase: TDSAC_1376.
- alpha-D-Glucose <=> alpha-D-Glucose 6-phosphate. ATP + alpha-D-Glucose <=> ADP + alpha-D-Glucose 6-phosphate (R01786, EC 2.7.1.2). Catalysed by glucokinase: TDSAC_1376.
- Benzoyl phosphate <=> Benzoate. Benzoyl phosphate + H2O <=> Benzoate + Orthophosphate (R01421, EC 3.6.1.7). Catalysed by acylphosphatase: TDSAC_1762.
- L-Homoserine <=> O-Phospho-L-homoserine. ATP + L-Homoserine <=> ADP + O-Phospho-L-homoserine (R01771, EC 2.7.1.39). Catalysed by homoserine kinase: TDSAC_0219.
- O-Phospho-L-homoserine <=> L-Threonine. O-Phospho-L-homoserine + H2O <=> L-Threonine + Orthophosphate (R01466, EC 4.2.3.1). Catalysed by threonine synthase: TDSAC_0948.
- L-Homoserine <=> L-Aspartate 4-semialdehyde. L-Homoserine + NAD+ <=> L-Aspartate 4-semialdehyde + NADH + H+ (R01773, EC 1.1.1.3). Catalysed by homoserine dehydrogenase: TDSAC_0855.
- L-Homoserine <=> L-Aspartate 4-semialdehyde. L-Homoserine + NADP+ <=> L-Aspartate 4-semialdehyde + NADPH + H+ (R01775, EC 1.1.1.3). Catalysed by homoserine dehydrogenase: TDSAC_0855.
- N-Succinyl-LL-2,6-diaminoheptanedioate <=> LL-2,6-Diaminoheptanedioate. N-Succinyl-LL-2,6-diaminoheptanedioate + H2O <=> Succinate + LL-2,6-Diaminoheptanedioate (R02734, EC 3.5.1.18). Catalysed by succinyl-diaminopimelate desuccinylase: TDSAC_0830.
- LL-2,6-Diaminoheptanedioate <=> meso-2,6-Diaminoheptanedioate (R02735, EC 5.1.1.7). Catalysed by diaminopimelate epimerase: TDSAC_1175.
- meso-2,6-Diaminoheptanedioate <=> L-Lysine. meso-2,6-Diaminoheptanedioate <=> L-Lysine + CO2 (R00451, EC 4.1.1.20). Catalysed by diaminopimelate decarboxylase: TDSAC_0136.
- D-Allose 6-phosphate <=> D-Allulose 6-phosphate (R09030, EC 5.3.1.6). Catalysed by ribose 5-phosphate isomerase B: TDSAC_0408.
- 2,3,4,5-Tetrahydrodipicolinate <=> (2S,4S)-4-Hydroxy-2,3,4,5-tetrahydrodipicolinate. 2,3,4,5-Tetrahydrodipicolinate + NAD+ + H2O <=> (2S,4S)-4-Hydroxy-2,3,4,5-tetrahydrodipicolinate + NADH + H+ (R04198, EC 1.17.1.8). Catalysed by 4-hydroxy-tetrahydrodipicolinate reductase: TDSAC_1465.
- 2,3,4,5-Tetrahydrodipicolinate <=> (2S,4S)-4-Hydroxy-2,3,4,5-tetrahydrodipicolinate. 2,3,4,5-Tetrahydrodipicolinate + NADP+ + H2O <=> (2S,4S)-4-Hydroxy-2,3,4,5-tetrahydrodipicolinate + NADPH + H+ (R04199, EC 1.17.1.8). Catalysed by 4-hydroxy-tetrahydrodipicolinate reductase: TDSAC_1465.
- N-Succinyl-LL-2,6-diaminoheptanedioate <=> N-Succinyl-2-L-amino-6-oxoheptanedioate. N-Succinyl-LL-2,6-diaminoheptanedioate + 2-Oxoglutarate <=> N-Succinyl-2-L-amino-6-oxoheptanedioate + L-Glutamate (R04475, EC 2.6.1.17). Catalysed by acetylornithine/N-succinyldiaminopimelate aminotransferase: TDSAC_0774.
- trans-3-Chloro-2-propene-1-ol <=> trans-3-Chloroallyl aldehyde. trans-3-Chloro-2-propene-1-ol + NAD+ <=> trans-3-Chloroallyl aldehyde + NADH + H+ (R05233, EC 1.1.1.1). Catalysed by alcohol dehydrogenase, propanol-preferring: TDSAC_0991.
- cis-3-Chloro-2-propene-1-ol <=> cis-3-Chloroallyl aldehyde. cis-3-Chloro-2-propene-1-ol + NAD+ <=> cis-3-Chloroallyl aldehyde + NADH + H+ (R05234, EC 1.1.1.1). Catalysed by alcohol dehydrogenase, propanol-preferring: TDSAC_0991.
- 1-Hydroxymethylnaphthalene <=> 1-Naphthaldehyde. 1-Hydroxymethylnaphthalene + NAD+ <=> 1-Naphthaldehyde + NADH + H+ (R06917, EC 1.1.1.1). Catalysed by alcohol dehydrogenase, propanol-preferring: TDSAC_0991.
- (2-Naphthyl)methanol <=> 2-Naphthaldehyde. (2-Naphthyl)methanol + NAD+ <=> 2-Naphthaldehyde + NADH + H+ (R06927, EC 1.1.1.1). Catalysed by alcohol dehydrogenase, propanol-preferring: TDSAC_0991.
- 2,4-Diamino-6-nitrotoluene <=> 2,4-Diamino-6-hydroxylaminotoluene (R08034, EC 1.12.99.6, 1.2.7.1, 1.2.7.4). Catalysed by pyruvate ferredoxin oxidoreductase alpha subunit: TDSAC_0471; pyruvate ferredoxin oxidoreductase beta subunit: TDSAC_0472; pyruvate ferredoxin oxidoreductase delta subunit: TDSAC_0470; pyruvate ferredoxin oxidoreductase gamma subunit: TDSAC_0469; anaerobic carbon-monoxide dehydrogenase catalytic subunit: TDSAC_0035; hydrogenase small subunit: TDSAC_0332.
- 2,4-Diamino-6-hydroxylaminotoluene <=> 2,4,6-Triaminotoluene (R08035, EC 1.8.1.22). Catalysed by dissimilatory sulfite reductase alpha subunit: TDSAC_1343; dissimilatory sulfite reductase beta subunit: TDSAC_1342.

The pathway described above: Microbial metabolism in diverse environments - Thermodesulfobium acidiphilum
KEGG pathway taci01120
Class: Pathway map

## Modules complete in this genome
- Pentose phosphate pathway, non-oxidative phase, fructose-6P => ribose-5P (M00007)
- Reductive pentose phosphate cycle (Calvin cycle) (M00165)
